One subsystem of AGORA2 Stenotrophomonas maltophilia PML168, a genome-scale metabolic model of Stenotrophomonas maltophilia PML168, version 2.01: 3 reactions and 5 genes.

1. 3-Hydroxy-OPC4-CoA :NAD+ Oxidoreductase
   3-Hydroxy-OPC4-CoA + NAD+ ⇌ 3-Oxo-OPC4-CoA + H+ + NADH  (cytosol)
   Genes: BN96_RS03605 or BN96_RS05505 or BN96_RS03010 or WP_019183457.1 or WP_019183091.1

2. 3-Hydroxy-OPC6-CoA:NAD+ Oxidoreductase
   3-Hydroxy-OPC6-CoA + NAD+ ⇌ 3-Oxo-OPC6-CoA + H+ + NADH  (cytosol)
   Genes: BN96_RS03605 or BN96_RS05505 or BN96_RS03010 or WP_019183091.1 or WP_019183457.1

3. 3-Hydroxy-OPC8-CoA:NAD+ Oxidoreductase
   3-Hydroxy-OPC8-CoA + NAD+ ⇌ 3-Oxo-OPC8-CoA + H+ + NADH  (cytosol)
   Genes: WP_019183457.1 or WP_019183091.1 or BN96_RS03605 or BN96_RS05505 or BN96_RS03010

Subsystem: Fatty acid biosynthesis